One subsystem of skm_prot (Jeanne-Got/conquests), a genome-scale metabolic model of an organism or community that the file does not name: 9 reactions and 16 genes.
The model file names no subsystems; reactions are grouped by the subsystem or pathway that their identifiers have in BiGG, VMH, KEGG or MetaCyc, so a group may be only a fragment of its pathway.

- (6R)-5,10-methylenetetrahydrofolate(2-) + NADP(3-) <-> (6R)-5,10-methenyltetrahydrofolate + NADPH(4-) in the mitochondrion. methylenetetrahydrofolate dehydrogenase (NADP), mitochondrial (EC 1.5.1.5), encoded by HGNC:21055 or HGNC:7432 or HGNC:7434.
- folic acid + NADPH(4-) -> dihydrofolate(2-) + NADP(3-) in the cytoplasm. folate reductase (EC 1.5.1.3), encoded by HGNC:2861.
- dihydrofolate(2-) + H+ + NADH(2-) -> NAD(1-) + (6S)-5,6,7,8-tetrahydrofolate(2-) in the cytoplasm. 5,6,7,8-Tetrahydrofolate:NAD+ oxidoreductase One carbon pool by folate EC:1.5.1.3, encoded by HGNC:2861.
- glycolaldehyde + H2O + NAD(1-) -> glycolate + 2 H+ + NADH(2-) in the cytoplasm. Glycolaldehyde dehydrogenase (EC 1.2.1.21), encoded by HGNC:15472 or HGNC:402 or HGNC:403 or HGNC:405 or HGNC:409 or HGNC:410 or HGNC:411 or HGNC:412 or HGNC:877.
- dihydrofolate(2-) + NAD(1-) <-> folic acid + NADH(2-) in the cytoplasm. Dihydrofolate:NAD+ oxidoreductase Folate biosynthesis EC:1.5.1.3, encoded by HGNC:2861.
- ATP(4-) + formate + (6S)-5,6,7,8-tetrahydrofolate(2-) -> 10-formyltetrahydrofolate(2-) + ADP(3-) + phosphate in the cytoplasm. Formate-tetrahydrofolate ligase, encoded by HGNC:7432.
- 10-formyltetrahydrofolate(2-) + H2O + NADP(3-) -> CO2 + H+ + NADPH(4-) + (6S)-5,6,7,8-tetrahydrofolate(2-) in the cytoplasm. formyltetrahydrofolate dehydrogenase (EC 1.5.1.6), encoded by HGNC:26777 or HGNC:3978.
- (6R)-5,10-methylenetetrahydrofolate(2-) + NADP(3-) <-> (6R)-5,10-methenyltetrahydrofolate + NADPH(4-) in the cytoplasm. methylenetetrahydrofolate dehydrogenase (NADP) (EC 1.5.1.5), encoded by HGNC:7432 or HGNC:7436.
- H2O + (6R)-5,10-methenyltetrahydrofolate <-> 10-formyltetrahydrofolate(2-) + H+ in the cytoplasm. methenyltetrahydrofolate cyclohydrolase (EC 1.5.1.15, 3.5.4.9), encoded by HGNC:7432.

Subsystem: Folate Metabolism